A KEGG organism pathway
Organism: Pseudoprevotella muciniphila (Prokaryotes > Bacteria > Bacteroidota > Pseudoprevotella)
Derived from the reference map by orthology, which does not show that the pathway is active here.

## Reaction sequence 1
(1) Pyruvate => (S)-2-Acetolactate. (S)-2-Acetolactate + CO2 <=> 2 Pyruvate (R00226, EC 2.2.1.6). Catalysed by acetolactate synthase I/II/III large subunit: ilvB (C7Y71_010905); acetolactate synthase I/III small subunit: ilvN (C7Y71_010910).
(2) (S)-2-Acetolactate <=> 3-Hydroxy-3-methyl-2-oxobutanoic acid (R05071, EC 1.1.1.86). Catalysed by ketol-acid reductoisomerase: ilvC (C7Y71_010915).
(3) 3-Hydroxy-3-methyl-2-oxobutanoic acid => (R)-2,3-Dihydroxy-3-methylbutanoate. (R)-2,3-Dihydroxy-3-methylbutanoate + NADP+ <=> 3-Hydroxy-3-methyl-2-oxobutanoic acid + NADPH + H+ (R04440, EC 1.1.1.86). Catalysed by ketol-acid reductoisomerase: ilvC.
* Alternative to steps 2-3: (S)-2-Acetolactate => (R)-2,3-Dihydroxy-3-methylbutanoate. (R)-2,3-Dihydroxy-3-methylbutanoate + NADP+ <=> (S)-2-Acetolactate + NADPH + H+ (R04439, EC 1.1.1.86). Catalysed by ketol-acid reductoisomerase: ilvC.
(4) (R)-2,3-Dihydroxy-3-methylbutanoate => 3-Methyl-2-oxobutanoic acid. (R)-2,3-Dihydroxy-3-methylbutanoate <=> 3-Methyl-2-oxobutanoic acid + H2O (R04441, EC 4.2.1.9). Catalysed by dihydroxy-acid dehydratase: C7Y71_010900.
(5) 3-Methyl-2-oxobutanoic acid <=> L-Valine. L-Valine + 2-Oxoglutarate <=> 3-Methyl-2-oxobutanoic acid + L-Glutamate (R01214, EC 2.6.1.42). Catalysed by branched-chain amino acid aminotransferase: C7Y71_010350.
(6) New starting compound: 2-Oxobutanoate => (S)-2-Aceto-2-hydroxybutanoate. Pyruvate + 2-Oxobutanoate <=> (S)-2-Aceto-2-hydroxybutanoate + CO2 (R08648, EC 2.2.1.6). Catalysed by acetolactate synthase I/II/III large subunit: ilvB; acetolactate synthase I/III small subunit: ilvN.
(7) (S)-2-Aceto-2-hydroxybutanoate <=> (R)-3-Hydroxy-3-methyl-2-oxopentanoate (R05069, EC 1.1.1.86). Catalysed by ketol-acid reductoisomerase: ilvC.
(8) (R)-3-Hydroxy-3-methyl-2-oxopentanoate => (R)-2,3-Dihydroxy-3-methylpentanoate. (R)-2,3-Dihydroxy-3-methylpentanoate + NADP+ <=> (R)-3-Hydroxy-3-methyl-2-oxopentanoate + NADPH + H+ (R05068, EC 1.1.1.86). Catalysed by ketol-acid reductoisomerase: ilvC.
(9) (R)-2,3-Dihydroxy-3-methylpentanoate => (S)-3-Methyl-2-oxopentanoic acid. (R)-2,3-Dihydroxy-3-methylpentanoate <=> (S)-3-Methyl-2-oxopentanoic acid + H2O (R05070, EC 4.2.1.9). Catalysed by dihydroxy-acid dehydratase: C7Y71_010900.
(10) (S)-3-Methyl-2-oxopentanoic acid <=> L-Isoleucine. L-Isoleucine + 2-Oxoglutarate <=> (S)-3-Methyl-2-oxopentanoic acid + L-Glutamate (R02199, EC 2.6.1.42). Catalysed by branched-chain amino acid aminotransferase: C7Y71_010350.

## Reaction sequence 2
(1) L-Aspartate => 4-Phospho-L-aspartate. ATP + L-Aspartate <=> ADP + 4-Phospho-L-aspartate (R00480, EC 2.7.2.4). Catalysed by aspartate kinase: C7Y71_003020; bifunctional aspartokinase / homoserine dehydrogenase 1: C7Y71_008930.
(2) 4-Phospho-L-aspartate => L-Aspartate 4-semialdehyde. L-Aspartate 4-semialdehyde + Orthophosphate + NADP+ <=> 4-Phospho-L-aspartate + NADPH + H+ (R02291, EC 1.2.1.11). Catalysed by aspartate-semialdehyde dehydrogenase: C7Y71_005240.
(3) L-Aspartate 4-semialdehyde => (2S,4S)-4-Hydroxy-2,3,4,5-tetrahydrodipicolinate. L-Aspartate 4-semialdehyde + Pyruvate <=> (2S,4S)-4-Hydroxy-2,3,4,5-tetrahydrodipicolinate + H2O (R10147, EC 4.3.3.7). Catalysed by 4-hydroxy-tetrahydrodipicolinate synthase: C7Y71_002805.
(4) (2S,4S)-4-Hydroxy-2,3,4,5-tetrahydrodipicolinate => 2,3,4,5-Tetrahydrodipicolinate. 2,3,4,5-Tetrahydrodipicolinate + NAD+ + H2O <=> (2S,4S)-4-Hydroxy-2,3,4,5-tetrahydrodipicolinate + NADH + H+ (R04198, EC 1.17.1.8). Catalysed by 4-hydroxy-tetrahydrodipicolinate reductase: dapB (C7Y71_007725). Alternatively: 2,3,4,5-Tetrahydrodipicolinate + NADP+ + H2O <=> (2S,4S)-4-Hydroxy-2,3,4,5-tetrahydrodipicolinate + NADPH + H+ (R04199, EC 1.17.1.8). Catalysed by 4-hydroxy-tetrahydrodipicolinate reductase: dapB.
(5) 2,3,4,5-Tetrahydrodipicolinate => LL-2,6-Diaminoheptanedioate. LL-2,6-Diaminoheptanedioate + 2-Oxoglutarate <=> 2,3,4,5-Tetrahydrodipicolinate + L-Glutamate + H2O (R07613, EC 2.6.1.83). Catalysed by LL-diaminopimelate aminotransferase: C7Y71_004545, C7Y71_010610.
(6) LL-2,6-Diaminoheptanedioate <=> meso-2,6-Diaminoheptanedioate (R02735, EC 5.1.1.7). Catalysed by diaminopimelate epimerase: C7Y71_010615.
(7) meso-2,6-Diaminoheptanedioate => L-Lysine. meso-2,6-Diaminoheptanedioate <=> L-Lysine + CO2 (R00451, EC 4.1.1.20). Catalysed by diaminopimelate decarboxylase: lysA (C7Y71_003025).

## Reaction sequence 3
(1) 5-Phospho-alpha-D-ribose 1-diphosphate => 1-(5-Phospho-D-ribosyl)-ATP. 1-(5-Phospho-D-ribosyl)-ATP + Diphosphate <=> ATP + 5-Phospho-alpha-D-ribose 1-diphosphate (R01071, EC 2.4.2.17). Catalysed by ATP phosphoribosyltransferase: C7Y71_000885.
(2) 1-(5-Phospho-D-ribosyl)-ATP => Phosphoribosyl-AMP. 1-(5-Phospho-D-ribosyl)-ATP + H2O <=> Phosphoribosyl-AMP + Diphosphate (R04035, EC 3.6.1.31). Catalysed by phosphoribosyl-AMP cyclohydrolase / phosphoribosyl-ATP pyrophosphohydrolase: C7Y71_003015.
(3) Phosphoribosyl-AMP => 5-(5-Phospho-D-ribosylaminoformimino)-1-(5-phosphoribosyl)-imidazole-4-carboxamide. Phosphoribosyl-AMP + H2O <=> 5-(5-Phospho-D-ribosylaminoformimino)-1-(5-phosphoribosyl)-imidazole-4-carboxamide (R04037, EC 3.5.4.19). Catalysed by phosphoribosyl-AMP cyclohydrolase / phosphoribosyl-ATP pyrophosphohydrolase: C7Y71_003015.
(4) 5-(5-Phospho-D-ribosylaminoformimino)-1-(5-phosphoribosyl)-imidazole-4-carboxamide <=> N-(5'-Phospho-D-1'-ribulosylformimino)-5-amino-1-(5''-phospho-D-ribosyl)-4-imidazolecarboxamide (R04640, EC 5.3.1.16). Catalysed by phosphoribosylformimino-5-aminoimidazole carboxamide ribotide isomerase: hisA (C7Y71_002990).
(5) N-(5'-Phospho-D-1'-ribulosylformimino)-5-amino-1-(5''-phospho-D-ribosyl)-4-imidazolecarboxamide => D-erythro-1-(Imidazol-4-yl)glycerol 3-phosphate. N-(5'-Phospho-D-1'-ribulosylformimino)-5-amino-1-(5''-phospho-D-ribosyl)-4-imidazolecarboxamide + L-Glutamine <=> D-erythro-1-(Imidazol-4-yl)glycerol 3-phosphate + 1-(5'-Phosphoribosyl)-5-amino-4-imidazolecarboxamide + L-Glutamate (R04558, EC 4.3.2.10). Catalysed by imidazole glycerol-phosphate synthase subunit HisF: hisF (C7Y71_002995); imidazole glycerol-phosphate synthase subunit HisH: hisH (C7Y71_002985).
(6) D-erythro-1-(Imidazol-4-yl)glycerol 3-phosphate => 3-(Imidazol-4-yl)-2-oxopropyl phosphate. D-erythro-1-(Imidazol-4-yl)glycerol 3-phosphate <=> 3-(Imidazol-4-yl)-2-oxopropyl phosphate + H2O (R03457, EC 4.2.1.19). Catalysed by imidazoleglycerol-phosphate dehydratase / histidinol-phosphatase: hisB (C7Y71_000900).
(7) 3-(Imidazol-4-yl)-2-oxopropyl phosphate => L-Histidinol phosphate. L-Histidinol phosphate + 2-Oxoglutarate <=> 3-(Imidazol-4-yl)-2-oxopropyl phosphate + L-Glutamate (R03243, EC 2.6.1.9). Catalysed by histidinol-phosphate aminotransferase: hisC (C7Y71_000895).
(8) L-Histidinol phosphate => L-Histidinol. L-Histidinol phosphate + H2O <=> L-Histidinol + Orthophosphate (R03013, EC 3.1.3.15). Catalysed by imidazoleglycerol-phosphate dehydratase / histidinol-phosphatase: hisB.
(9) L-Histidinol => L-Histidinal. L-Histidinol + NAD+ <=> L-Histidinal + NADH + H+ (R03012, EC 1.1.1.23). Catalysed by histidinol dehydrogenase: hisD (C7Y71_000890).
(10) L-Histidinal => L-Histidine. L-Histidinal + H2O + NAD+ <=> L-Histidine + NADH + H+ (R01163, EC 1.1.1.23). Catalysed by histidinol dehydrogenase: hisD.

## Reaction sequence 4
(1) Pyruvate => (R)-2-Methylmalate. Acetyl-CoA + Pyruvate + H2O <=> (R)-2-Methylmalate + CoA (R07399, EC 2.3.3.21). Catalysed by (R)-citramalate synthase: C7Y71_004325.
(2) (R)-2-Methylmalate => 2-Methylmaleate. (R)-2-Methylmalate <=> 2-Methylmaleate + H2O (R03896, EC 4.2.1.35). Catalysed by 3-isopropylmalate/(R)-2-methylmalate dehydratase large subunit: leuC (C7Y71_004305); 3-isopropylmalate/(R)-2-methylmalate dehydratase small subunit: leuD (C7Y71_004320).
(3) 2-Methylmaleate => D-erythro-3-Methylmalate. 2-Methylmaleate + H2O <=> D-erythro-3-Methylmalate (R03898, EC 4.2.1.35). Catalysed by 3-isopropylmalate/(R)-2-methylmalate dehydratase large subunit: leuC; 3-isopropylmalate/(R)-2-methylmalate dehydratase small subunit: leuD.
(4) D-erythro-3-Methylmalate => 2-Oxobutanoate. 2-Oxobutanoate + CO2 + NADH + H+ <=> D-erythro-3-Methylmalate + NAD+ (R00994, EC 1.1.1.85). Catalysed by 3-isopropylmalate dehydrogenase: leuB (C7Y71_004330).

## Reaction sequence 5
(1) L-Serine => O-Acetyl-L-serine. L-Serine + Acetyl-CoA <=> O-Acetyl-L-serine + CoA (R00586, EC 2.3.1.30). Catalysed by serine O-acetyltransferase: C7Y71_007165, C7Y71_010105, C7Y71_010550.
(2) O-Acetyl-L-serine + Hydrogen sulfide => L-Cysteine. O-Acetyl-L-serine + Hydrogen sulfide <=> L-Cysteine + Acetate (R00897, EC 2.5.1.47). Catalysed by cysteine synthase: cysK (C7Y71_007170).

## Reaction sequence 6 (genes listed for only part of it)
(1) L-Aspartate => 4-Phospho-L-aspartate. Reaction R00480 (C7Y71_003020, C7Y71_008930), as in step 1 of reaction sequence 2.
(2) 4-Phospho-L-aspartate => L-Aspartate 4-semialdehyde. Reaction R02291 (C7Y71_005240), as in step 2 of reaction sequence 2.
(3) L-Aspartate 4-semialdehyde => L-Homoserine. L-Homoserine + NAD+ <=> L-Aspartate 4-semialdehyde + NADH + H+ (R01773, EC 1.1.1.3). Catalysed by bifunctional aspartokinase / homoserine dehydrogenase 1: C7Y71_008930. Alternatively: L-Homoserine + NADP+ <=> L-Aspartate 4-semialdehyde + NADPH + H+ (R01775, EC 1.1.1.3). Catalysed by bifunctional aspartokinase / homoserine dehydrogenase 1: C7Y71_008930.
(4) L-Homoserine => O-Succinyl-L-homoserine. Succinyl-CoA + L-Homoserine <=> CoA + O-Succinyl-L-homoserine (R01777, EC 2.3.1.46). Catalysed by homoserine O-succinyltransferase/O-acetyltransferase: C7Y71_001635.
(5) O-Succinyl-L-homoserine => L-Cystathionine. Reaction R03260. No gene is listed for this step.
(6) From the product of step 3: L-Homoserine => O-Phospho-L-homoserine. Reaction R01771. No gene is listed for this step.
(7) O-Phospho-L-homoserine => L-Cystathionine. Reaction R13363. No gene is listed for this step.
(8) L-Cystathionine => L-Homocysteine. L-Cystathionine + H2O <=> L-Homocysteine + Ammonia + Pyruvate (R01286, EC 4.4.1.13). Catalysed by cysteine-S-conjugate beta-lyase: C7Y71_007015.
(9) L-Homocysteine => L-Methionine. 5-Methyltetrahydrofolate + L-Homocysteine <=> Tetrahydrofolate + L-Methionine (R00946, EC 2.1.1.13). Catalysed by 5-methyltetrahydrofolate--homocysteine methyltransferase: metH (C7Y71_011280).

## Reaction sequence 7 (genes listed for only part of it)
(1) L-Glutamate => N-Acetyl-L-glutamate. Reaction R00259. No gene is listed for this step.
(2) N-Acetyl-L-glutamate => N-Acetyl-L-glutamate 5-phosphate. ATP + N-Acetyl-L-glutamate <=> ADP + N-Acetyl-L-glutamate 5-phosphate (R02649, EC 2.7.2.8). Catalysed by acetylglutamate kinase: argB (C7Y71_006070).
(3) N-Acetyl-L-glutamate 5-phosphate => N-Acetyl-L-glutamate 5-semialdehyde. N-Acetyl-L-glutamate 5-semialdehyde + Orthophosphate + NADP+ <=> N-Acetyl-L-glutamate 5-phosphate + NADPH + H+ (R03443, EC 1.2.1.38). Catalysed by N-acetyl-gamma-glutamyl-phosphate reductase: C7Y71_006045.
(4) N-Acetyl-L-glutamate 5-semialdehyde => N-Acetylornithine. N-Acetylornithine + 2-Oxoglutarate <=> N-Acetyl-L-glutamate 5-semialdehyde + L-Glutamate (R02283, EC 2.6.1.11). Catalysed by acetylornithine/N-succinyldiaminopimelate aminotransferase: C7Y71_006060.
(5) N-Acetylornithine + Carbamoyl phosphate => N-Acetyl-L-citrulline. Reaction R07245. No gene is listed for this step.
(6) N-Acetyl-L-citrulline => L-Citrulline. N-Acetyl-L-citrulline + H2O <=> Acetate + L-Citrulline (R09107, EC 3.5.1.16). Catalysed by acetylornithine deacetylase: C7Y71_006075.
(7) L-Citrulline + L-Aspartate => N-(L-Arginino)succinate. ATP + L-Citrulline + L-Aspartate <=> AMP + Diphosphate + N-(L-Arginino)succinate (R01954, EC 6.3.4.5). Catalysed by argininosuccinate synthase: C7Y71_006040.
(8) N-(L-Arginino)succinate => L-Arginine + Fumarate. N-(L-Arginino)succinate <=> Fumarate + L-Arginine (R01086, EC 4.3.2.1). Catalysed by argininosuccinate lyase: argH (C7Y71_006080).

## Reaction sequence 8 (genes listed for only part of it)
(1) Phosphoenolpyruvate + D-Erythrose 4-phosphate => 2-Dehydro-3-deoxy-D-arabino-heptonate 7-phosphate. Reaction R01826. No gene is listed for this step.
(2) 2-Dehydro-3-deoxy-D-arabino-heptonate 7-phosphate => 3-Dehydroquinate. 2-Dehydro-3-deoxy-D-arabino-heptonate 7-phosphate <=> 3-Dehydroquinate + Orthophosphate (R03083, EC 4.2.3.4). Catalysed by 3-dehydroquinate synthase: aroB (C7Y71_004460).
(3) 3-Dehydroquinate => 3-Dehydroshikimate. 3-Dehydroquinate <=> 3-Dehydroshikimate + H2O (R03084, EC 4.2.1.10). Catalysed by 3-dehydroquinate dehydratase II: aroQ (C7Y71_006150).
(4) 3-Dehydroshikimate => Shikimate. Reaction R02413. No gene is listed for this step.
(5) Shikimate => Shikimate 3-phosphate. ATP + Shikimate <=> ADP + Shikimate 3-phosphate (R02412, EC 2.7.1.71). Catalysed by shikimate kinase: C7Y71_007570.
(6) Shikimate 3-phosphate => 5-O-(1-Carboxyvinyl)-3-phosphoshikimate. Phosphoenolpyruvate + Shikimate 3-phosphate <=> Orthophosphate + 5-O-(1-Carboxyvinyl)-3-phosphoshikimate (R03460, EC 2.5.1.19). Catalysed by 3-phosphoshikimate 1-carboxyvinyltransferase: aroA (C7Y71_006665).
(7) 5-O-(1-Carboxyvinyl)-3-phosphoshikimate => Chorismate. 5-O-(1-Carboxyvinyl)-3-phosphoshikimate <=> Chorismate + Orthophosphate (R01714, EC 4.2.3.5). Catalysed by chorismate synthase: C7Y71_004950.

## Reaction sequence 9 (genes listed for only part of it)
(1) Glycerone phosphate <=> D-Glyceraldehyde 3-phosphate. D-Glyceraldehyde 3-phosphate <=> Glycerone phosphate (R01015, EC 5.3.1.1). Catalysed by triosephosphate isomerase (TIM): C7Y71_001650.
(2) D-Glyceraldehyde 3-phosphate <=> 3-Phospho-D-glyceroyl phosphate. D-Glyceraldehyde 3-phosphate + Orthophosphate + NAD+ <=> 3-Phospho-D-glyceroyl phosphate + NADH + H+ (R01061, EC 1.2.1.12). Catalysed by glyceraldehyde 3-phosphate dehydrogenase (phosphorylating): gap (C7Y71_011210).
(3) 3-Phospho-D-glyceroyl phosphate <=> 3-Phospho-D-glycerate. ATP + 3-Phospho-D-glycerate <=> ADP + 3-Phospho-D-glyceroyl phosphate (R01512, EC 2.7.2.3). Catalysed by phosphoglycerate kinase: pgk (C7Y71_003145).
(4) 3-Phospho-D-glycerate <=> 2-Phospho-D-glycerate. 2-Phospho-D-glycerate <=> 3-Phospho-D-glycerate (R01518, EC 5.4.2.12). Catalysed by 2,3-bisphosphoglycerate-independent phosphoglycerate mutase: C7Y71_008435.
(5) 2-Phospho-D-glycerate <=> Phosphoenolpyruvate. 2-Phospho-D-glycerate <=> Phosphoenolpyruvate + H2O (R00658, EC 4.2.1.11). Catalysed by enolase 1/2/3: C7Y71_005370.
(6) Phosphoenolpyruvate => Pyruvate. Reaction R00200. No gene is listed for this step.

## Reaction sequence 10 (genes listed for only part of it)
(1) D-Fructose 6-phosphate + D-Glyceraldehyde 3-phosphate <=> D-Erythrose 4-phosphate + D-Xylulose 5-phosphate (R01067, EC 2.2.1.1). Catalysed by transketolase: C7Y71_000810.
(2) D-Erythrose 4-phosphate + D-Fructose 6-phosphate <=> Sedoheptulose 7-phosphate + D-Glyceraldehyde 3-phosphate. Reaction R08575. No gene is listed for this step.
(3) Sedoheptulose 7-phosphate + D-Glyceraldehyde 3-phosphate <=> D-Ribose 5-phosphate + D-Xylulose 5-phosphate (R01641, EC 2.2.1.1). Catalysed by transketolase: C7Y71_000810.
(4) D-Xylulose 5-phosphate <=> D-Ribulose 5-phosphate. D-Ribulose 5-phosphate <=> D-Xylulose 5-phosphate (R01529, EC 5.1.3.1). Catalysed by ribulose-phosphate 3-epimerase: rpe (C7Y71_011080).
(5) D-Ribulose 5-phosphate <=> D-Ribose 5-phosphate. D-Ribose 5-phosphate <=> D-Ribulose 5-phosphate (R01056, EC 5.3.1.6). Catalysed by ribose 5-phosphate isomerase B: rpiB (C7Y71_000805).

## Reaction sequence 11
(1) Chorismate <=> Prephenate (R01715, EC 5.4.99.5). Catalysed by chorismate mutase: C7Y71_004550.
(2) Prephenate => Phenylpyruvate. Prephenate <=> Phenylpyruvate + H2O + CO2 (R01373, EC 4.2.1.51, 4.2.1.91). Catalysed by cyclohexadienyl dehydratase: C7Y71_000395; prephenate dehydratase: C7Y71_004540.
(3) Phenylpyruvate => L-Phenylalanine. L-Phenylalanine + 2-Oxoglutarate <=> Phenylpyruvate + L-Glutamate (R00694, EC 2.6.1.1, 2.6.1.9). Catalysed by aspartate aminotransferase: C7Y71_000220, C7Y71_005045; histidinol-phosphate aminotransferase: hisC.

## Reaction sequence 12 (genes listed for only part of it)
(1) 3-Phospho-D-glycerate <=> 3-Phosphonooxypyruvate. 3-Phospho-D-glycerate + NAD+ <=> 3-Phosphonooxypyruvate + NADH + H+ (R01513, EC 1.1.1.95). Catalysed by D-3-phosphoglycerate dehydrogenase / 2-oxoglutarate reductase: C7Y71_001130.
(2) 3-Phosphonooxypyruvate <=> O-Phospho-L-serine. O-Phospho-L-serine + 2-Oxoglutarate <=> 3-Phosphonooxypyruvate + L-Glutamate (R04173, EC 2.6.1.52). Catalysed by phosphoserine aminotransferase: serC (C7Y71_001125).
(3) O-Phospho-L-serine => L-Serine. Reaction R00582. No gene is listed for this step.

## Reaction sequence 13 (genes listed for only part of it)
(1) D-Ribulose 5-phosphate + Formaldehyde <=> D-arabino-Hex-3-ulose 6-phosphate. Reaction R05338. No gene is listed for this step.
(2) D-arabino-Hex-3-ulose 6-phosphate <=> D-Fructose 6-phosphate. Reaction R05339. No gene is listed for this step.
(3) D-Fructose 6-phosphate <=> D-Fructose 1,6-bisphosphate. ATP + D-Fructose 6-phosphate <=> ADP + D-Fructose 1,6-bisphosphate (R00756, EC 2.7.1.11). Catalysed by 6-phosphofructokinase 1: pfkA (C7Y71_001675).
(4) D-Fructose 1,6-bisphosphate <=> D-Glyceraldehyde 3-phosphate. D-Fructose 1,6-bisphosphate <=> Glycerone phosphate + D-Glyceraldehyde 3-phosphate (R01068, EC 4.1.2.13). Catalysed by fructose-bisphosphate aldolase, class II: C7Y71_001745.

## Reaction sequence 14 (genes listed for only part of it)
(1) Oxaloacetate + Acetyl-CoA => Citrate. Citrate + CoA <=> Acetyl-CoA + H2O + Oxaloacetate (R00351, EC 2.3.3.5). Catalysed by 2-methylcitrate synthase: C7Y71_009005.
(2) Citrate => Isocitrate. Reaction R01325 then R01900 or R01324. No gene is listed for this step.
(3) Isocitrate => 2-Oxoglutarate. Isocitrate + NADP+ <=> Oxalosuccinate + NADPH + H+ (R01899, EC 1.1.1.42). Catalysed by isocitrate dehydrogenase: C7Y71_009010. Then: Oxalosuccinate <=> 2-Oxoglutarate + CO2 (R00268, EC 1.1.1.42). Catalysed by isocitrate dehydrogenase: C7Y71_009010. Alternatively: Isocitrate + NADP+ <=> 2-Oxoglutarate + CO2 + NADPH + H+ (R00267, EC 1.1.1.42). Catalysed by isocitrate dehydrogenase: C7Y71_009010.

## Further reactions
* N-Succinyl-2-L-amino-6-oxoheptanedioate => N-Succinyl-LL-2,6-diaminoheptanedioate. N-Succinyl-LL-2,6-diaminoheptanedioate + 2-Oxoglutarate <=> N-Succinyl-2-L-amino-6-oxoheptanedioate + L-Glutamate (R04475, EC 2.6.1.17). Catalysed by acetylornithine/N-succinyldiaminopimelate aminotransferase: C7Y71_006060.
* L-2-Amino-6-oxoheptanedioate => meso-2,6-Diaminoheptanedioate. meso-2,6-Diaminoheptanedioate + NADP+ + H2O <=> L-2-Amino-6-oxoheptanedioate + Ammonia + NADPH + H+ (R02755, EC 1.4.1.16). Catalysed by diaminopimelate dehydrogenase: C7Y71_009490.
* L-Threonine => 2-Oxobutanoate. L-Threonine <=> 2-Oxobutanoate + Ammonia (R00996, EC 4.3.1.19). Catalysed by threonine dehydratase: C7Y71_006775.
* L-Methionine => S-Adenosyl-L-methionine. Orthophosphate + Diphosphate + S-Adenosyl-L-methionine <=> ATP + L-Methionine + H2O (R00177, EC 2.5.1.6). Catalysed by S-adenosylmethionine synthetase: C7Y71_006310.
* S-Adenosyl-L-homocysteine => S-Ribosyl-L-homocysteine. S-Adenosyl-L-homocysteine + H2O <=> S-Ribosyl-L-homocysteine + Adenine (R00194, EC 3.2.2.9). Catalysed by adenosylhomocysteine nucleosidase: C7Y71_003295.
* Indoleglycerol phosphate => L-Tryptophan. L-Serine + Indoleglycerol phosphate <=> L-Tryptophan + D-Glyceraldehyde 3-phosphate + H2O (R02722, EC 4.2.1.20). Catalysed by tryptophan synthase beta chain: C7Y71_008430.
* N-Acetylornithine => L-Ornithine. N-Acetylornithine + H2O <=> Acetate + L-Ornithine (R00669, EC 3.5.1.16). Catalysed by acetylornithine deacetylase: C7Y71_006075.
* 3-(4-Hydroxyphenyl)pyruvate => L-Tyrosine. L-Tyrosine + 2-Oxoglutarate <=> 3-(4-Hydroxyphenyl)pyruvate + L-Glutamate (R00734, EC 2.6.1.1, 2.6.1.9). Catalysed by aspartate aminotransferase: C7Y71_000220, C7Y71_005045; histidinol-phosphate aminotransferase: hisC.
* L-Arogenate => L-Phenylalanine. L-Arogenate <=> L-Phenylalanine + H2O + CO2 (R00691, EC 4.2.1.51, 4.2.1.91). Catalysed by cyclohexadienyl dehydratase: C7Y71_000395; prephenate dehydratase: C7Y71_004540.
* D-Ribose 5-phosphate => 5-Phospho-alpha-D-ribose 1-diphosphate. ATP + D-Ribose 5-phosphate <=> AMP + 5-Phospho-alpha-D-ribose 1-diphosphate (R01049, EC 2.7.6.1). Catalysed by ribose-phosphate pyrophosphokinase: C7Y71_002340.
* Pyruvate => Oxaloacetate. ATP + Pyruvate + HCO3- <=> ADP + Orthophosphate + Oxaloacetate (R00344, EC 6.4.1.1). Catalysed by pyruvate carboxylase subunit B: C7Y71_008985.
* 3-Methyl-2-oxobutanoic acid => alpha-Isopropylmalate. alpha-Isopropylmalate + CoA <=> Acetyl-CoA + 3-Methyl-2-oxobutanoic acid + H2O (R01213, EC 2.3.3.13). Catalysed by 2-isopropylmalate synthase: C7Y71_004295.
* alpha-Isopropylmalate => (2R,3S)-3-Isopropylmalate. (2R,3S)-3-Isopropylmalate <=> alpha-Isopropylmalate (R10170, EC 4.2.1.33). Catalysed by 3-isopropylmalate/(R)-2-methylmalate dehydratase large subunit: leuC; 3-isopropylmalate/(R)-2-methylmalate dehydratase small subunit: leuD.
* (2R,3S)-3-Isopropylmalate => 4-Methyl-2-oxopentanoate. (2R,3S)-3-Isopropylmalate + NAD+ <=> 4-Methyl-2-oxopentanoate + CO2 + NADH + H+ (R10052, EC 1.1.1.85). Catalysed by 3-isopropylmalate dehydrogenase: leuB.
* L-Aspartate <=> Oxaloacetate. L-Aspartate + 2-Oxoglutarate <=> Oxaloacetate + L-Glutamate (R00355, EC 2.6.1.1). Catalysed by aspartate aminotransferase: C7Y71_000220, C7Y71_005045.
* L-Aspartate => L-Asparagine. ATP + L-Aspartate + Ammonia <=> AMP + Diphosphate + L-Asparagine (R00483, EC 6.3.1.1). Catalysed by aspartate--ammonia ligase: C7Y71_010185.
* L-Aspartate => L-Asparagine. ATP + L-Aspartate + L-Glutamine + H2O <=> AMP + Diphosphate + L-Asparagine + L-Glutamate (R00578, EC 6.3.5.4). Catalysed by asparagine synthase (glutamine-hydrolysing): C7Y71_010625.
* L-Glutamate => L-Glutamine. ATP + L-Glutamate + Ammonia <=> ADP + Orthophosphate + L-Glutamine (R00253, EC 6.3.1.2). Catalysed by glutamine synthetase: C7Y71_010895.
* L-Glutamine => L-Glutamate. 2 L-Glutamate + NADP+ <=> L-Glutamine + 2-Oxoglutarate + NADPH + H+ (R00114, EC 1.4.1.13). Catalysed by glutamate synthase (NADPH) small chain: C7Y71_011710.
* Glycine <=> L-Serine. 5,10-Methylenetetrahydrofolate + Glycine + H2O <=> Tetrahydrofolate + L-Serine (R00945, EC 2.1.2.1). Catalysed by glycine hydroxymethyltransferase: C7Y71_010835.
* L-Serine => Pyruvate. L-Serine <=> Pyruvate + Ammonia (R00220, EC 4.3.1.17, 4.3.1.19). Catalysed by L-serine dehydratase: C7Y71_002285; threonine dehydratase: C7Y71_006775.
* O-Phospho-L-serine => L-Cysteine. O-Phospho-L-serine + Hydrogen sulfide <=> L-Cysteine + Orthophosphate (R07274, EC 2.5.1.47). Catalysed by cysteine synthase: cysK.
* L-Histidinol => L-Histidine. L-Histidinol + 2 NAD+ + H2O <=> L-Histidine + 2 NADH + 2 H+ (R01158, EC 1.1.1.23). Catalysed by histidinol dehydrogenase: hisD.
* L-Leucine <=> 4-Methyl-2-oxopentanoate. L-Leucine + 2-Oxoglutarate <=> 4-Methyl-2-oxopentanoate + L-Glutamate (R01090, EC 2.6.1.42). Catalysed by branched-chain amino acid aminotransferase: C7Y71_010350.

Name of this pathway: Biosynthesis of amino acids - Pseudoprevotella muciniphila
KEGG pathway alq01230
Class: Pathway map

## Modules complete in this genome
* Lysine biosynthesis, DAP dehydrogenase pathway, aspartate => lysine (M00526)
* Lysine biosynthesis, DAP aminotransferase pathway, aspartate => lysine (M00527)
* Valine/isoleucine biosynthesis, pyruvate => valine / 2-oxobutanoate => isoleucine (M00019)
* Cysteine biosynthesis, serine => cysteine (M00021)
* Histidine biosynthesis, PRPP => histidine (M00026)
* PRPP biosynthesis, ribose-5P => PRPP (M00005)
* Isoleucine biosynthesis, pyruvate => 2-oxobutanoate (M00535)
* Isoleucine biosynthesis, threonine => 2-oxobutanoate => isoleucine (M00570)
* Leucine biosynthesis, 2-oxoisovalerate => 2-oxoisocaproate (M00432)
